Path2Models BMID000000141188: Valine, leucine and isoleucine biosynthesis
Organism: Campylobacter lari (strain RM2100 / D67 / ATCC BAA-1060)
16 reactions and 11 genes.
The model assigns no subsystems; reactions are grouped by the KEGG pathway of their KEGG reaction, so a group may be only a fragment of its pathway. Arrows are two-way because the pipeline did not curate directions.

1. 2-Acetolactate methylmutase, EC 1.1.1.86, 5.4.99.3
   3-hydroxy-3-methyl-2-oxobutanoate <-> 2-acetyllactate  (intracellular)
   Genes: Cla_0948

2. pyruvate:pyruvate acetaldehydetransferase (decarboxylating), EC 2.2.1.6, 4.1.3.18
   H(+) + 2 pyruvate <-> CO(2) + 2-acetyllactate  (intracellular)
   Genes: Cla_0812 or Cla_0813 or MetaCyc_GH7X_811_MONOMER or MetaCyc_GH7X_812_MONOMER

3. pyruvate:2-oxobutanoate acetaldehydetransferase (decarboxylating), EC 2.2.1.6, 4.1.3.18
   H(+) + 2-oxobutanoate + pyruvate <-> (S)-2-hydroxy-2-ethyl-3-oxobutanoate + CO(2)  (intracellular)
   Genes: Cla_0812 or Cla_0813 or MetaCyc_GH7X_811_MONOMER or MetaCyc_GH7X_812_MONOMER

4. (S)-2-Aceto-2-hydroxybutanoate:NADP+ oxidoreductase (isomerizing), EC 1.1.1.86, 5.4.99.3
   (S)-2-hydroxy-2-ethyl-3-oxobutanoate <-> (R)-3-hydroxy-3-methyl-2-oxopentanoate  (intracellular)
   Genes: Cla_0948

5. (R)-2,3-Dihydroxy-3-methylpentanoate:NADP+ oxidoreductase (isomerizing), EC 1.1.1.86
   H(+) + (R)-3-hydroxy-3-methyl-2-oxopentanoate + NADPH <-> (2R,3R)-2,3-dihydroxy-3-methylpentanoate + NADP(+)  (intracellular)
   Genes: Cla_0948

6. (R)-2,3-Dihydroxy-3-methylpentanoate hydro-lyase, EC 4.2.1.9
   H2O + (S)-3-methyl-2-oxovalerate <-> (2R,3R)-2,3-dihydroxy-3-methylpentanoate  (intracellular)
   Genes: Cla_1541 or MetaCyc_GH7X_1539_MONOMER

7. (R)-2,3-Dihydroxy-3-methylbutanoate:NADP+ oxidoreductase (isomerizing), EC 1.1.1.86
   H(+) + 3-hydroxy-3-methyl-2-oxobutanoate + NADPH <-> NADP(+) + 2,3-dihydroxy-3-methylbutanoate  (intracellular)
   Genes: Cla_0948

8. 2,3-Dihydroxy-3-methylbutanoate hydro-lyase, EC 4.2.1.9
   2,3-dihydroxy-3-methylbutanoate <-> H2O + 3-methyl-2-oxobutanoate  (intracellular)
   Genes: Cla_1541 or MetaCyc_GH7X_1539_MONOMER

9. L-Valine:2-oxoglutarate aminotransferase, EC 2.6.1.42, 2.6.1.6
   3-methyl-2-oxobutanoate + L-glutamate <-> L-valine zwitterion + 2-oxoglutarate  (intracellular)
   Genes: Cla_1404 or MetaCyc_GH7X_1402_MONOMER

10. L-Isoleucine:2-oxoglutarate aminotransferase, EC 2.6.1.42, 2.6.1.67
   2-oxoglutarate + L-isoleucine zwitterion <-> (S)-3-methyl-2-oxovalerate + L-glutamate  (intracellular)
   Genes: Cla_1404 or MetaCyc_GH7X_1402_MONOMER

11. L-Isoleucine:NAD+ oxidoreductase(deaminating), EC 1.4.1.9
   H2O + L-isoleucine zwitterion + NAD(+) <-> H(+) + NADH(2-) + NH4(+) + (S)-3-methyl-2-oxovalerate  (intracellular)
   Genes: Cla_1404

12. L-leucine:NAD+ oxidoreductase (deaminating), EC 1.4.1.9
   H(+) + NADH(2-) + NH4(+) + 4-methyl-2-oxopentanoate <-> L-leucine zwitterion + H2O + NAD(+)  (intracellular)
   Genes: Cla_1404

13. L-Leucine:2-oxoglutarate aminotransferase, EC 2.6.1.42, 2.6.1.6, 2.6.1.67
   4-methyl-2-oxopentanoate + L-glutamate <-> L-leucine zwitterion + 2-oxoglutarate  (intracellular)
   Genes: Cla_1404 or MetaCyc_GH7X_1402_MONOMER

14. L-Valine:NAD+ oxidoreductase(deaminating), EC 1.4.1.23, 1.4.1.9
   H(+) + NADH(2-) + NH4(+) + 3-methyl-2-oxobutanoate <-> L-valine zwitterion + H2O + NAD(+)  (intracellular)
   Genes: Cla_1404

15. L-Valine:pyruvate aminotransferase, EC 2.6.1.66
   3-methyl-2-oxobutanoate + L-alanine zwitterion <-> L-valine zwitterion + pyruvate  (intracellular)
   Genes: Cla_1404

16. L-threonine ammonia-lyase (2-oxobutanoate-forming), EC 4.3.1.19
   NH4(+) + 2-oxobutanoate <-> L-threonine zwitterion  (intracellular)
   Genes: Cla_0965 or MetaCyc_GH7X_964_MONOMER

Genes: Cla_0965, MetaCyc_GH7X_964_MONOMER, Cla_1404, MetaCyc_GH7X_1402_MONOMER, Cla_0948, Cla_1541, MetaCyc_GH7X_1539_MONOMER, Cla_0812, Cla_0813, MetaCyc_GH7X_811_MONOMER, MetaCyc_GH7X_812_MONOMER